One subsystem of TBepi2754Balanced (celawson87/reverseEcology), a genome-scale metabolic model of an organism or community that the file does not name: 3 reactions and 3 genes.

- N-Acetyl-D-glucosamine1-phosphate + UTP ⇌ PPi + UDP-N-acetylglucosamine in the cytoplasm. UTP:N-acetyl-alpha-D-glucosamine-1-phosphate uridylyltransferase (EC 2.7.7.23), encoded by kb|g.236047.CDS.700 and kb|g.236047.CDS.700.
- Phosphoenolpyruvate + UDP-N-acetylglucosamine ⇌ H+ + Phosphate + UDP-N-acetylglucosamine enolpyruvate in the cytoplasm. Phosphoenolpyruvate:UDP-N-acetyl-D-glucosamine (EC 2.5.1.7), encoded by kb|g.236047.CDS.830.
- NADP + UDP-MurNAc ⇌ H+ + NADPH + UDP-N-acetylglucosamine enolpyruvate in the cytoplasm. UDP-N-acetylmuramate:NADP+ oxidoreductase (EC 1.1.1.158), encoded by kb|g.236047.CDS.157.

Genes: kb|g.236047.CDS.830, kb|g.236047.CDS.700, kb|g.236047.CDS.157

Subsystem: Peptidoglycan Biosynthesis|UDP-N-acetylmuramate from Fructose-6-phosphate Biosynthesis|Peptidoglycan Biosynthesis 2